One subsystem of filtered-Reactions.tbl (DriesClose/Validation-PaRMMoSaHN), a genome-scale metabolic model of an organism or community that the file does not name: 39 reactions and 16 genes.

- 2-Phospho-D-glycerate <-> H2O + Phosphoenolpyruvate in the cytosol. 2-phospho-D-glycerate hydro-lyase (phosphoenolpyruvate-forming) (EC 4.2.1.11), encoded by EGBHEG_25955.
- H+ + ADP + Phosphoenolpyruvate -> Pyruvate + ATP in the cytosol. ATP:pyruvate 2-O-phosphotransferase (EC 2.7.1.40), encoded by EGBHEG_06850 or EGBHEG_25260.
- H+ + Phosphoenolpyruvate + GDP -> Pyruvate + GTP in the cytosol. GTP:pyruvate 2-O-phosphotransferase (EC 2.7.1.40), encoded by EGBHEG_06850 or EGBHEG_25260.
- H+ + Phosphoenolpyruvate + CDP -> Pyruvate + CTP in the cytosol. CTP:pyruvate 2-O-phosphotransferase (EC 2.7.1.40), encoded by EGBHEG_06850 or EGBHEG_25260.
- CTP + D-fructose-6-phosphate -> H+ + CDP + D-fructose-1,6-bisphosphate in the cytosol. CTP:D-fructose-6-phosphate 1-phosphotransferase (EC 2.7.1.11), encoded by EGBHEG_06845 or EGBHEG_18480.
- D-fructose-1,6-bisphosphate <-> Glycerone-phosphate + Glyceraldehyde3-phosphate in the cytosol. D-fructose-1,6-bisphosphate D-glyceraldehyde-3-phosphate-lyase (glycerone-phosphate-forming) (EC 4.1.2.13, 4.1.2.7), encoded by EGBHEG_00765 or EGBHEG_16535.
- Glyceraldehyde3-phosphate <-> Glycerone-phosphate in the cytosol. D-glyceraldehyde-3-phosphate aldose-ketose-isomerase (EC 5.3.1.1), encoded by EGBHEG_07860 or EGBHEG_25940.
- Sedoheptulose 1,7-bisphosphate <-> Glycerone-phosphate + D-Erythrose4-phosphate in the cytosol. Sedoheptulose 1,7-bisphosphate D-glyceraldehyde-3-phosphate-lyase (EC 4.1.2.13, 4.1.2.7), encoded by EGBHEG_00765 or EGBHEG_16535.
- D-fructose-1-phosphate <-> Glycerone-phosphate + D-Glyceraldehyde in the cytosol. D-Fructose 1-phosphate D-glyceraldehyde-3-phosphate-lyase (EC 4.1.2.13, 4.1.2.7), encoded by EGBHEG_00765 or EGBHEG_16535.
- 1,6-di-O-phosphonato-beta-D-fructofuranose <-> Glycerone-phosphate + Glyceraldehyde3-phosphate in the cytosol. beta-D-fructose-1,6-bisphosphate D-glyceraldehyde-3-phosphate-lyase (glycerone-phosphate-forming) (EC 4.1.2.13, 4.1.2.7), encoded by EGBHEG_00765 or EGBHEG_16535.
- Phosphate + NAD + Glyceraldehyde3-phosphate <-> H+ + NADH + 1,3-Bisphospho-D-glycerate in the cytosol. D-Glyceraldehyde-3-phosphate:NAD+ oxidoreductase(phosphorylating) (EC 1.2.1.12), encoded by EGBHEG_25930.
- ATP + 3-Phosphoglycerate <-> ADP + 1,3-Bisphospho-D-glycerate in the cytosol. ATP:3-phospho-D-glycerate 1-phosphotransferase (EC 2.7.2.3), encoded by EGBHEG_25935.
- CTP + Sedoheptulose7-phosphate -> H+ + CDP + Sedoheptulose 1,7-bisphosphate in the cytosol. CTP:Sedoheptulose 7-phosphate 1-phosphotransferase (EC 2.7.1.11), encoded by EGBHEG_06845 or EGBHEG_18480.
- CTP + D-Tagatose 6-phosphate -> H+ + CDP + D-Tagatose 1,6-biphosphate in the cytosol. CTP:D-Tagatose 6-phosphate 1-phosphotransferase (EC 2.7.1.11), encoded by EGBHEG_06845 or EGBHEG_18480.
- CTP + 6-O-phosphonato-beta-D-fructofuranose -> H+ + CDP + 1,6-di-O-phosphonato-beta-D-fructofuranose in the cytosol. CTP:D-fructose-6-phosphate 1-phosphotransferase (EC 2.7.1.11), encoded by EGBHEG_06845 or EGBHEG_18480.
- H+ + UDP + Phosphoenolpyruvate -> Pyruvate + UTP in the cytosol. UTP:pyruvate 2-O-phosphotransferase (EC 2.7.1.40), encoded by EGBHEG_06850 or EGBHEG_25260.
- UTP + D-fructose-6-phosphate -> H+ + UDP + D-fructose-1,6-bisphosphate in the cytosol. UTP:D-fructose-6-phosphate 1-phosphotransferase (EC 2.7.1.11), encoded by EGBHEG_06845 or EGBHEG_18480.
- UTP + Sedoheptulose7-phosphate -> H+ + UDP + Sedoheptulose 1,7-bisphosphate in the cytosol. UTP:Sedoheptulose 7-phosphate 1-phosphotransferase (EC 2.7.1.11), encoded by EGBHEG_06845 or EGBHEG_18480.
- UTP + D-Tagatose 6-phosphate -> H+ + UDP + D-Tagatose 1,6-biphosphate in the cytosol. UTP:D-Tagatose 6-phosphate 1-phosphotransferase (EC 2.7.1.11), encoded by EGBHEG_06845 or EGBHEG_18480.
- UTP + 6-O-phosphonato-beta-D-fructofuranose -> H+ + UDP + 1,6-di-O-phosphonato-beta-D-fructofuranose in the cytosol. UTP:D-fructose-6-phosphate 1-phosphotransferase (EC 2.7.1.11), encoded by EGBHEG_06845 or EGBHEG_18480.
- H+ + Phosphoenolpyruvate + IDP -> Pyruvate + ITP in the cytosol. ITP:pyruvate 2-O-phosphotransferase (EC 2.7.1.40), encoded by EGBHEG_06850 or EGBHEG_25260.
- ITP + D-fructose-6-phosphate -> H+ + IDP + D-fructose-1,6-bisphosphate in the cytosol. ITP:D-fructose-6-phosphate 1-phosphotransferase (EC 2.7.1.11), encoded by EGBHEG_06845 or EGBHEG_18480.
- ITP + Sedoheptulose7-phosphate -> H+ + IDP + Sedoheptulose 1,7-bisphosphate in the cytosol. ITP:Sedoheptulose 7-phosphate 1-phosphotransferase (EC 2.7.1.11), encoded by EGBHEG_06845 or EGBHEG_18480.
- ITP + D-Tagatose 6-phosphate -> H+ + IDP + D-Tagatose 1,6-biphosphate in the cytosol. ITP:D-Tagatose 6-phosphate 1-phosphotransferase (EC 2.7.1.11), encoded by EGBHEG_06845 or EGBHEG_18480.
- ITP + 6-O-phosphonato-beta-D-fructofuranose -> H+ + IDP + 1,6-di-O-phosphonato-beta-D-fructofuranose in the cytosol. ITP:D-fructose-6-phosphate 1-phosphotransferase (EC 2.7.1.11), encoded by EGBHEG_06845 or EGBHEG_18480.
- H+ + Phosphoenolpyruvate + dADP -> Pyruvate + dATP in the cytosol. dATP:pyruvate 2-O-phosphotransferase (EC 2.7.1.40), encoded by EGBHEG_06850 or EGBHEG_25260.
- H+ + Phosphoenolpyruvate + dGDP -> Pyruvate + dGTP in the cytosol. dGTP:pyruvate 2-O-phosphotransferase (EC 2.7.1.40), encoded by EGBHEG_06850 or EGBHEG_25260.
- H+ + Phosphoenolpyruvate + NDP -> Pyruvate + NTP in the cytosol. NTP:pyruvate O2-phosphotransferase (EC 2.7.1.40), encoded by EGBHEG_06850 or EGBHEG_25260.
- D-glucose-6-phosphate <-> D-fructose-6-phosphate in the cytosol. D-glucose-6-phosphate aldose-ketose-isomerase (EC 5.3.1.9), encoded by EGBHEG_08375 or EGBHEG_23370.
- ATP + D-fructose-6-phosphate -> H+ + ADP + D-fructose-1,6-bisphosphate in the cytosol. ATP:D-fructose-6-phosphate 1-phosphotransferase (EC 2.7.1.11), encoded by EGBHEG_06845 or EGBHEG_18480.
- beta-D-Glucose 6-phosphate <-> D-fructose-6-phosphate in the cytosol. beta-D-Glucose 6-phosphate ketol-isomerase (EC 5.3.1.9), encoded by EGBHEG_08375 or EGBHEG_23370.
- H2O + DPG -> Phosphate + 2 H+ + 3-Phosphoglycerate in the cytosol. 2,3-bisphospho-D-glycerate 2-phosphohydrolase (EC 5.4.2.11, 3.1.3.13), encoded by EGBHEG_00010.
- 2-Phospho-D-glycerate <-> 3-Phosphoglycerate in the cytosol. 2-Phospho-D-glycerate 2,3-phosphomutase (EC 5.4.2.12), encoded by EGBHEG_00010 or EGBHEG_25945.
- ATP + Sedoheptulose7-phosphate -> H+ + ADP + Sedoheptulose 1,7-bisphosphate in the cytosol. ATP:Sedoheptulose 7-phosphate 1-phosphotransferase (EC 2.7.1.11), encoded by EGBHEG_06845 or EGBHEG_18480.
- D-glucose-6-phosphate <-> beta-D-Glucose 6-phosphate in the cytosol. alpha-D-Glucose 6-phosphate ketol-isomerase (EC 5.3.1.9), encoded by EGBHEG_08375 or EGBHEG_23370.
- ATP + D-Tagatose 6-phosphate -> H+ + ADP + D-Tagatose 1,6-biphosphate in the cytosol. ATP:D-tagatose-6-phosphate 1-phosphotransferase (EC 2.7.1.11), encoded by EGBHEG_00460 or EGBHEG_06845 or EGBHEG_18480.
- 3-Phospho-D-erythronate <-> H2O + Phosphoenol-4-deoxy-3-tetrulosonate in the cytosol. 3-Phospho-D-erythronate hydro-lyase (EC 4.2.1.11), encoded by EGBHEG_25955.
- 6-O-phosphonato-alpha-D-glucopyranose <-> 6-O-phosphonato-beta-D-fructofuranose in the cytosol. alpha-D-Glucose 6-phosphate ketol-isomerase (EC 5.3.1.9), encoded by EGBHEG_08375 or EGBHEG_23370.
- ATP + 6-O-phosphonato-beta-D-fructofuranose -> H+ + ADP + 1,6-di-O-phosphonato-beta-D-fructofuranose in the cytosol. ATP:D-fructose-6-phosphate 1-phosphotransferase (EC 2.7.1.11), encoded by EGBHEG_06845 or EGBHEG_18480.

Genes: EGBHEG_06850, EGBHEG_25260, EGBHEG_25955, EGBHEG_06845, EGBHEG_18480, EGBHEG_08375, EGBHEG_23370, EGBHEG_07860, EGBHEG_25940, EGBHEG_25930, EGBHEG_00765, EGBHEG_16535, EGBHEG_25935, EGBHEG_00010, EGBHEG_25945, EGBHEG_00460

Subsystem: glycolysis I (from glucose 6-phosphate)